A KEGG organism pathway
Organism: Novilysobacter luteus (Prokaryotes > Bacteria > other Gammaproteobacteria > Novilysobacter) (part 6 of 6)
The steps and any description are KEGG's general ones. This genome's genes are matched to them by orthology.

Further reactions
* O-Phospho-L-serine <=> L-Cysteine. O-Phospho-L-serine + Hydrogen sulfide <=> L-Cysteine + Orthophosphate (R07274, EC 2.5.1.47). Catalysed by cysteine synthase: dcsD, cysK.
* Thymidine <=> dTMP. ATP + Thymidine <=> ADP + dTMP (R01567, EC 2.7.1.21). Catalysed by thymidine kinase: tdk (LYB30171_02519).
* dTTP <=> dTMP. dTTP + H2O <=> dTMP + Diphosphate (R11323, EC 3.6.1.9, 3.6.1.-). Catalysed by nucleoside triphosphate diphosphatase: mazG; nucleoside triphosphate pyrophosphatase: yhdE.
* dTMP <=> Thymine. dTMP + H2O <=> Thymine + 2-Deoxy-D-ribose 1-phosphate (R12956, EC 3.2.2.10). Catalysed by pyrimidine/purine-5'-nucleotide nucleosidase: ppnN.
* Thymidine <=> dTMP. dTMP + H2O <=> Thymidine + Orthophosphate (R01569, EC 3.1.3.5). Catalysed by 5'-nucleotidase: LYB30171_01469; 5'/3'-nucleotidase: surE.
* 7,8-Diaminononanoate <=> 8-Amino-7-(carboxyamino)nonanoate. 7,8-Diaminononanoate + CO2 <=> 8-Amino-7-(carboxyamino)nonanoate (R12933, EC 6.3.3.3). Catalysed by dethiobiotin synthetase: bioD1.
* 3-Hydroxypimeloyl-CoA <=> 3-Oxopimeloyl-CoA. 3-Hydroxypimeloyl-CoA + NAD+ <=> 3-Oxopimeloyl-CoA + NADH + H+ (R05305, EC 1.1.1.35). Catalysed by 3-hydroxyacyl-CoA dehydrogenase / enoyl-CoA hydratase / 3-hydroxybutyryl-CoA epimerase: fadJ_1; 3-hydroxyacyl-CoA dehydrogenase: fadN.
* 3-Oxopimeloyl-CoA <=> Glutaryl-CoA. 3-Oxopimeloyl-CoA + CoA <=> Glutaryl-CoA + Acetyl-CoA (R05586, EC 2.3.1.16). Catalysed by acetyl-CoA acyltransferase: fadA.
* Biotin <=> Biotinyl-5'-AMP. ATP + Biotin <=> Diphosphate + Biotinyl-5'-AMP (R01074, EC 6.3.4.15). Catalysed by BirA family transcriptional regulator, biotin operon repressor / biotin---[acetyl-CoA-carboxylase] ligase: birA (LYB30171_02364).
* Biotinyl-5'-AMP <=> Holo-[carboxylase]. Biotinyl-5'-AMP + Apo-[carboxylase] <=> AMP + Holo-[carboxylase] (R05145, EC 6.3.4.15). Catalysed by BirA family transcriptional regulator, biotin operon repressor / biotin---[acetyl-CoA-carboxylase] ligase: birA.
* HCO3- <=> CO2. HCO3- + H+ <=> CO2 + H2O (R10092, EC 4.2.1.1). Catalysed by carbonic anhydrase: can (LYB30171_01460).
* Starch <=> Dextrin. Starch <=> Dextrin + Maltose (R02112, EC 3.2.1.1). Catalysed by maltose alpha-D-glucosyltransferase / alpha-amylase: treS (LYB30171_01881).
* Maltodextrin <=> Maltose. Maltodextrin + H2O <=> Maltose (R11262, EC 3.2.1.1). Catalysed by maltose alpha-D-glucosyltransferase / alpha-amylase: treS.
* Maltose <=> D-Glucose. Maltose + H2O <=> 2 D-Glucose (R00028, EC 3.2.1.20). Catalysed by alpha-glucosidase: susB, malL.
* Maltose <=> alpha,alpha-Trehalose (R01557, EC 5.4.99.16). Catalysed by maltose alpha-D-glucosyltransferase / alpha-amylase: treS.
* S-Adenosyl-L-homocysteine <=> S-Inosyl-L-homocysteine. S-Adenosyl-L-homocysteine + H2O <=> S-Inosyl-L-homocysteine + Ammonia (R00193, EC 3.5.4.28). Catalysed by 5-methylthioadenosine/S-adenosylhomocysteine deaminase: mtaD.
* 7,8-Dihydrobiopterin <=> Biopterin. 7,8-Dihydrobiopterin + NADP+ <=> Biopterin + NADPH + H+ (R12644, EC 1.5.1.33). Catalysed by pteridine reductase: fabG_2 (LYB30171_00303).
* Tetrahydrobiopterin <=> Biopterin. Tetrahydrobiopterin + 2 NADP+ <=> Biopterin + 2 NADPH + 2 H+ (R01812, EC 1.5.1.33). Catalysed by pteridine reductase: fabG_2.
* Tetrahydrobiopterin <=> 4a-Hydroxytetrahydrobiopterin. L-Phenylalanine + Tetrahydrobiopterin + Oxygen <=> L-Tyrosine + 4a-Hydroxytetrahydrobiopterin (R07211, EC 1.14.16.1). Catalysed by phenylalanine-4-hydroxylase: phhA.
* 4a-Hydroxytetrahydrobiopterin <=> Dihydrobiopterin. 4a-Hydroxytetrahydrobiopterin <=> Dihydrobiopterin + H2O (R04734, EC 4.2.1.96). Catalysed by 4a-hydroxytetrahydrobiopterin dehydratase: LYB30171_01307.
* Tetrahydrobiopterin <=> 7,8-Dihydrobiopterin. Tetrahydrobiopterin + NADP+ <=> 7,8-Dihydrobiopterin + NADPH + H+ (R11765, EC 1.5.1.3, 1.5.1.33). Catalysed by dihydrofolate reductase: dhfrIII; pteridine reductase: fabG_2.
* L-Ornithine <=> L-Proline. L-Ornithine <=> L-Proline + Ammonia (R00671, EC 4.3.1.12). Catalysed by ornithine cyclodeaminase: ocd (LYB30171_01152).
* S-(Hydroxymethyl)glutathione <=> S-Formylglutathione. S-(Hydroxymethyl)glutathione + NAD+ <=> S-Formylglutathione + NADH + H+ (R06983, EC 1.1.1.284). Catalysed by S-(hydroxymethyl)glutathione dehydrogenase / alcohol dehydrogenase: frmA.
* S-Formylglutathione <=> Formate. S-Formylglutathione + H2O <=> Formate + Glutathione (R00527, EC 3.1.2.12). Catalysed by S-formylglutathione hydrolase: LYB30171_00319.
* Propanoate <=> Propanoyl-CoA. ATP + Propanoate + CoA <=> AMP + Diphosphate + Propanoyl-CoA (R00925, EC 6.2.1.1). Catalysed by acetyl-CoA synthetase: acsA.
* D-Tagatose 6-phosphate <=> D-Tagatose 1,6-bisphosphate. D-Tagatose 6-phosphate + ATP <=> D-Tagatose 1,6-bisphosphate + ADP (R03236, EC 2.7.1.11). Catalysed by ATP-dependent phosphofructokinase / diphosphate-dependent phosphofructokinase: pfp.
* myo-Inositol 4-phosphate <=> myo-Inositol. myo-Inositol 4-phosphate + H2O <=> myo-Inositol + Orthophosphate (R01186, EC 3.1.3.25). Catalysed by myo-inositol-1(or 4)-monophosphatase: suhB.
* N-Carbamoylputrescine <=> Putrescine. N-Carbamoylputrescine + H2O <=> Putrescine + CO2 + Ammonia (R01152, EC 3.5.1.53). Catalysed by N-carbamoylputrescine amidase: LYB30171_01318.
* 4-Aminobutyraldehyde <=> 4-Aminobutanoate. 4-Aminobutyraldehyde + NADP+ + H2O <=> 4-Aminobutanoate + NADPH + H+ (R01986, EC 1.2.1.3). Catalysed by aldehyde dehydrogenase (NAD+): aldH1.
* 4-Aminobutyraldehyde <=> 4-Aminobutanoate. 4-Aminobutyraldehyde + NAD+ + H2O <=> 4-Aminobutanoate + NADH + H+ (R02549, EC 1.2.1.3). Catalysed by aldehyde dehydrogenase (NAD+): aldH1.
* Putrescine <=> N-Acetylputrescine. Acetyl-CoA + Putrescine <=> CoA + N-Acetylputrescine (R01154, EC 2.3.1.57). Catalysed by diamine N-acetyltransferase: speG (LYB30171_01969).
* 3,4-Dihydroxymandelaldehyde <=> 3,4-Dihydroxyphenylethyleneglycol. 3,4-Dihydroxyphenylethyleneglycol + NAD+ <=> 3,4-Dihydroxymandelaldehyde + NADH + H+ (R04880, EC 1.1.1.1). Catalysed by S-(hydroxymethyl)glutathione dehydrogenase / alcohol dehydrogenase: frmA.
* L-Glutamate 5-semialdehyde <=> L-Glutamate. L-Glutamate 5-semialdehyde + NAD+ + H2O <=> L-Glutamate + NADH + H+ (R00245, EC 1.2.1.88). Catalysed by RHH-type transcriptional regulator, proline utilization regulon repressor / proline dehydrogenase / delta 1-pyrroline-5-carboxylate dehydrogenase: putA.
* 3'-Phosphoadenylyl sulfate <=> Adenylyl sulfate. 3'-Phosphoadenylyl sulfate + H2O <=> Adenylyl sulfate + Orthophosphate (R00508, EC 3.1.3.7). Catalysed by 3'(2'), 5'-bisphosphate nucleotidase: cysQ (LYB30171_02156).
* sn-Glycerol 3-phosphate <=> Glycerone phosphate. sn-Glycerol 3-phosphate + NAD+ <=> Glycerone phosphate + NADH + H+ (R00842, EC 1.1.1.94). Catalysed by glycerol-3-phosphate dehydrogenase (NAD(P)+): gpsA (LYB30171_00141).
* sn-Glycerol 3-phosphate <=> Glycerone phosphate. sn-Glycerol 3-phosphate + NADP+ <=> Glycerone phosphate + NADPH + H+ (R00844, EC 1.1.1.94). Catalysed by glycerol-3-phosphate dehydrogenase (NAD(P)+): gpsA.
* 1-Organyl-2-lyso-sn-glycero-3-phosphocholine <=> 1-Radyl-2-acyl-sn-glycero-3-phosphocholine. 1-Radyl-2-acyl-sn-glycero-3-phosphocholine + H2O <=> 1-Organyl-2-lyso-sn-glycero-3-phosphocholine + Carboxylate (R07387, EC 3.1.1.4). Catalysed by phospholipase A1/A2: LYB30171_01250.
* 1,2-Diacyl-sn-glycerol <=> Phosphatidate. ATP + 1,2-Diacyl-sn-glycerol <=> ADP + Phosphatidate (R02240, EC 2.7.1.107). Catalysed by diacylglycerol kinase (ATP): dgkA (LYB30171_02147).
* 3-(Methylthio)propanoate <=> 1,2-Dihydroxy-5-(methylthio)pent-1-en-3-one. 1,2-Dihydroxy-5-(methylthio)pent-1-en-3-one + Oxygen <=> 3-(Methylthio)propanoate + Formate + CO (R07363, EC 1.13.11.53). Catalysed by 1,2-dihydroxy-3-keto-5-methylthiopentene dioxygenase: mtnD.
* Phytic acid <=> D-myo-Inositol 1,2,4,5,6-pentakisphosphate. Phytic acid + H2O <=> D-myo-Inositol 1,2,4,5,6-pentakisphosphate + Orthophosphate (R03371, EC 3.1.3.8). Catalysed by 3-phytase: LYB30171_00759.
* CDP-diacylglycerol <=> Phosphatidylglycerophosphate. CDP-diacylglycerol + sn-Glycerol 3-phosphate <=> CMP + Phosphatidylglycerophosphate (R01801, EC 2.7.8.5). Catalysed by CDP-diacylglycerol---glycerol-3-phosphate 3-phosphatidyltransferase: pgsA (LYB30171_01281).
* Cardiolipin <=> Phosphatidylglycerol. 2 Phosphatidylglycerol <=> Cardiolipin + Glycerol (R07390, EC 2.7.8.-). Catalysed by cardiolipin synthase A/B: clsA_1 (LYB30171_00016), clsA_2 (LYB30171_01252).
* Cardiolipin <=> Phosphatidylglycerol. Phosphatidylglycerol + Phosphatidylethanolamine <=> Cardiolipin + Ethanolamine (R11062, EC 2.7.8.-). Catalysed by cardiolipin synthase C: clsC_1 (LYB30171_02533).
* D-Glucose 6-phosphate <=> D-Glucose. ATP + D-Glucose <=> ADP + D-Glucose 6-phosphate (R00299, EC 2.7.1.2). Catalysed by glucokinase: glk.
* D-Glucose 6-phosphate <=> D-Fructose 6-phosphate (R00771, EC 5.3.1.9). Catalysed by glucose-6-phosphate isomerase: pgi.
* Glutathione <=> Cys-Gly. Glutathione + H2O <=> Cys-Gly + L-Glutamate (R00494, EC 3.4.19.13). Catalysed by gamma-glutamyltranspeptidase / glutathione hydrolase: ggt (LYB30171_00930).
* Cys-Gly <=> Glycine + L-Cysteine. Cys-Gly + H2O <=> L-Cysteine + Glycine (R00899, EC 3.4.11.1). Catalysed by leucyl aminopeptidase: pepA_1 (LYB30171_02278), pepA_2 (LYB30171_02393).
* Glutathione <=> (5-L-Glutamyl)-L-amino acid. Glutathione + L-Amino acid <=> Cys-Gly + (5-L-Glutamyl)-L-amino acid (R01262, EC 2.3.2.2). Catalysed by gamma-glutamyltranspeptidase / glutathione hydrolase: ggt.
* Glutathione <=> R-S-Glutathione. RX + Glutathione <=> Halide + R-S-Glutathione (R03522, EC 2.5.1.18). Catalysed by glutathione S-transferase: yfcG_1 (LYB30171_00164), gstB (LYB30171_01151), gst (LYB30171_02034).
* R-S-Glutathione <=> R-S-Cysteinylglycine. R-S-Glutathione + H2O <=> R-S-Cysteinylglycine + L-Glutamate (R03916, EC 2.3.2.2). Catalysed by gamma-glutamyltranspeptidase / glutathione hydrolase: ggt.
* R-S-Cysteinylglycine <=> S-Substituted L-cysteine. R-S-Cysteinylglycine + H2O <=> S-Substituted L-cysteine + Glycine (R04951, EC 3.4.11.1). Catalysed by leucyl aminopeptidase: pepA_1, pepA_2.
* Glutathione disulfide <=> Glutathione. 2 Glutathione + NADP+ <=> Glutathione disulfide + NADPH + H+ (R00115, EC 1.8.1.7). Catalysed by glutathione reductase (NADPH): garB (LYB30171_01955).
* Glutathione disulfide <=> Glutathione. 2 Glutathione + ROOH <=> Glutathione disulfide + H2O + ROH (R12578, EC 1.11.1.27). Catalysed by glutaredoxin/glutathione-dependent peroxiredoxin: PGdx (LYB30171_01497).
* Peptide <=> L-Proline. Peptide + H2O <=> L-Proline + Peptide (R00135, EC 3.4.11.5). Catalysed by proline iminopeptidase: pip (LYB30171_02117).
* 4-Hydroxy-2-oxoglutarate <=> Glyoxylate. 4-Hydroxy-2-oxoglutarate <=> Pyruvate + Glyoxylate (R00470, EC 4.1.3.42). Catalysed by 2-dehydro-3-deoxyphosphogluconate aldolase / (4S)-4-hydroxy-2-oxoglutarate aldolase: eda.
* L-Asparagine <=> L-Aspartate. L-Asparagine + H2O <=> L-Aspartate + Ammonia (R00485, EC 3.5.1.1). Catalysed by L-asparaginase: LYB30171_02102; L-asparaginase / beta-aspartyl-peptidase: iaaA (LYB30171_02149).
* L-Asparagine <=> L-Aspartate. ATP + L-Aspartate + L-Glutamine + H2O <=> AMP + Diphosphate + L-Asparagine + L-Glutamate (R00578, EC 6.3.5.4). Catalysed by asparagine synthase (glutamine-hydrolysing): asnB_1 (LYB30171_01652), asnB_2 (LYB30171_01724).
* ITP <=> IMP. ITP + H2O <=> IMP + Diphosphate (R00720, EC 3.6.1.66). Catalysed by XTP/dITP diphosphohydrolase: rdgB; nucleoside triphosphate diphosphatase: mazG.
* ITP <=> IDP. ATP + IDP <=> ADP + ITP (R00722, EC 2.7.4.6). Catalysed by nucleoside-diphosphate kinase: ndk.
* Ethanol <=> Acetaldehyde. Ethanol + NADP+ <=> Acetaldehyde + NADPH + H+ (R00746, EC 1.1.1.2). Catalysed by alcohol dehydrogenase (NADP+): yahK (LYB30171_01722).
* Ethanol <=> Acetaldehyde. Ethanol + NAD+ <=> Acetaldehyde + NADH + H+ (R00754, EC 1.1.1.1). Catalysed by S-(hydroxymethyl)glutathione dehydrogenase / alcohol dehydrogenase: frmA.
* D-Ribose <=> D-Ribose 5-phosphate. ATP + D-Ribose <=> ADP + D-Ribose 5-phosphate (R01051, EC 2.7.1.15). Catalysed by ribokinase: rbsK (LYB30171_00728).
* ADP-ribose <=> D-Ribose 5-phosphate. ADP-ribose + H2O <=> AMP + D-Ribose 5-phosphate (R01054, EC 3.6.1.13, 3.6.1.-). Catalysed by ADP-ribose diphosphatase: LYB30171_02116; ADP compounds hydrolase: nudE (LYB30171_02157).
* 2-Oxosuccinamate <=> Oxaloacetate. 2-Oxosuccinamate + H2O <=> Oxaloacetate + Ammonia (R00348, EC 3.5.1.3). Catalysed by omega-amidase: yafV.
* Acyl-[acyl-carrier protein] <=> trans-2,3-Dehydroacyl-[acyl-carrier protein]. Acyl-[acyl-carrier protein] + NADP+ <=> trans-2,3-Dehydroacyl-[acyl-carrier protein] + NADPH + H+ (R01404, EC 1.3.1.10). Catalysed by enoyl-[acyl-carrier protein] reductase I: fabI.
* Cob(I)alamin <=> Cobamide coenzyme. ATP + Cob(I)alamin <=> Triphosphate + Cobamide coenzyme (R01492, EC 2.5.1.17). Catalysed by cob(I)alamin adenosyltransferase: cobO.
* Deoxycytidine <=> dCMP. dCMP + H2O <=> Deoxycytidine + Orthophosphate (R01664, EC 3.1.3.5). Catalysed by 5'-nucleotidase: LYB30171_01469; 5'/3'-nucleotidase: surE.
* Pyridoxal <=> Pyridoxamine. Pyridoxamine + H2O + Oxygen <=> Pyridoxal + Ammonia + Hydrogen peroxide (R01710, EC 1.4.3.5). Catalysed by pyridoxamine 5'-phosphate oxidase: pdxH.
* Pyridoxal <=> Pyridoxine. Pyridoxine + Oxygen <=> Pyridoxal + Hydrogen peroxide (R01711, EC 1.4.3.5). Catalysed by pyridoxamine 5'-phosphate oxidase: pdxH.
* (R)-S-Lactoylglutathione <=> (R)-Lactate. (R)-S-Lactoylglutathione + H2O <=> Glutathione + (R)-Lactate (R01736, EC 3.1.2.6). Catalysed by hydroxyacylglutathione hydrolase: gloB (LYB30171_01809).
* O-Acetyl-L-homoserine <=> L-Homoserine. Acetyl-CoA + L-Homoserine <=> CoA + O-Acetyl-L-homoserine (R01776, EC 2.3.1.31). Catalysed by homoserine O-acetyltransferase/O-succinyltransferase: metXS, LYB30171_01528.
* O-Acetyl-L-homoserine <=> L-Homocysteine. O-Acetyl-L-homoserine + Thiosulfate + Thioredoxin + H+ <=> L-Homocysteine + Sulfite + Thioredoxin disulfide + Acetate (R02026). Catalysed by cystathionine gamma-synthase: metB.
* Imidazole-4-acetaldehyde <=> Imidazole-4-acetate. Imidazole-4-acetaldehyde + NAD+ + H2O <=> Imidazole-4-acetate + NADH + H+ (R04065, EC 1.2.1.3). Catalysed by aldehyde dehydrogenase (NAD+): aldH1.
* Arachidonate <=> Phosphatidylcholine. Phosphatidylcholine + H2O <=> 1-Acyl-sn-glycero-3-phosphocholine + Arachidonate (R01317, EC 3.1.1.4). Catalysed by phospholipase A1/A2: LYB30171_01250.
* Nicotinamide-beta-riboside <=> Nicotinamide D-ribonucleotide. Nicotinamide D-ribonucleotide + H2O <=> Nicotinamide-beta-riboside + Orthophosphate (R02323, EC 3.1.3.5). Catalysed by 5'-nucleotidase: LYB30171_01469; 5'/3'-nucleotidase: surE.
* Nicotinamide D-ribonucleotide <=> NAD+. NAD+ + H2O <=> AMP + Nicotinamide D-ribonucleotide (R00103, EC 3.6.1.22, 3.6.1.9). Catalysed by NAD+ diphosphatase: nudC; nucleoside triphosphate diphosphatase: mazG.
* Nicotinamide D-ribonucleotide <=> NAD+. ATP + Nicotinamide D-ribonucleotide <=> Diphosphate + NAD+ (R00137, EC 2.7.7.18). Catalysed by nicotinate-nucleotide adenylyltransferase: nadD.
* Nicotinamide D-ribonucleotide <=> Nicotinate D-ribonucleotide. Nicotinamide D-ribonucleotide + H2O <=> Nicotinate D-ribonucleotide + Ammonia (R02322, EC 3.5.1.42). Catalysed by nicotinamide-nucleotide amidase: pncC (LYB30171_01669).
* Deoxyuridine <=> dUMP. ATP + Deoxyuridine <=> ADP + dUMP (R02099, EC 2.7.1.21). Catalysed by thymidine kinase: tdk.
* Deoxyuridine <=> dUMP. dUMP + H2O <=> Deoxyuridine + Orthophosphate (R02102, EC 3.1.3.5). Catalysed by 5'-nucleotidase: LYB30171_01469; 5'/3'-nucleotidase: surE.
* (R)-S-Lactoylglutathione <=> Methylglyoxal. (R)-S-Lactoylglutathione <=> Glutathione + Methylglyoxal (R02530, EC 4.4.1.5). Catalysed by lactoylglutathione lyase: gloA (LYB30171_00565).
* beta-D-Fructose 6-phosphate <=> alpha-D-Glucose 6-phosphate. alpha-D-Glucose 6-phosphate <=> beta-D-Fructose 6-phosphate (R02740, EC 5.3.1.9). Catalysed by glucose-6-phosphate isomerase: pgi.
* 2-Deoxy-D-ribose 5-phosphate <=> Deoxyribose. 2-Deoxy-D-ribose 5-phosphate + ADP <=> Deoxyribose + ATP (R02750, EC 2.7.1.15). Catalysed by ribokinase: rbsK.
* 3-Oxoacyl-[acyl-carrier protein] <=> (3R)-3-Hydroxyacyl-[acyl-carrier protein]. (3R)-3-Hydroxyacyl-[acyl-carrier protein] + NADP+ <=> 3-Oxoacyl-[acyl-carrier protein] + NADPH + H+ (R02767, EC 1.1.1.100). Catalysed by 3-oxoacyl-[acyl-carrier protein] reductase: fabG_1, fabG_3, tsaC1.
* (3R)-3-Hydroxyacyl-[acyl-carrier protein] <=> trans-2,3-Dehydroacyl-[acyl-carrier protein]. (3R)-3-Hydroxyacyl-[acyl-carrier protein] <=> trans-2,3-Dehydroacyl-[acyl-carrier protein] + H2O (R10208, EC 4.2.1.59). Catalysed by 3-hydroxyacyl-[acyl-carrier protein] dehydratase / trans-2-decenoyl-[acyl-carrier protein] isomerase: fabA; 3-hydroxyacyl-[acyl-carrier-protein] dehydratase: fabZ.
* UDP-N-acetylmuramoyl-L-alanyl-gamma-D-glutamyl-L-lysine <=> UDPMurNAc(oyl-L-Ala-D-gamma-Glu-L-Lys-D-Ala-D-Ala). ATP + UDP-N-acetylmuramoyl-L-alanyl-gamma-D-glutamyl-L-lysine + D-Alanyl-D-alanine <=> ADP + Orthophosphate + UDPMurNAc(oyl-L-Ala-D-gamma-Glu-L-Lys-D-Ala-D-Ala) (R04573, EC 6.3.2.10). Catalysed by UDP-N-acetylmuramoyl-tripeptide--D-alanyl-D-alanine ligase: murF.
* UDPMurNAc(oyl-L-Ala-D-gamma-Glu-L-Lys-D-Ala-D-Ala) <=> MurAc(oyl-L-Ala-D-gamma-Glu-L-Lys-D-Ala-D-Ala)-diphospho-undecaprenol. UDPMurNAc(oyl-L-Ala-D-gamma-Glu-L-Lys-D-Ala-D-Ala) + di-trans,poly-cis-Undecaprenyl phosphate <=> UMP + MurAc(oyl-L-Ala-D-gamma-Glu-L-Lys-D-Ala-D-Ala)-diphospho-undecaprenol (R05629, EC 2.7.8.13). Catalysed by phospho-N-acetylmuramoyl-pentapeptide-transferase: mraY.
* MurAc(oyl-L-Ala-D-gamma-Glu-L-Lys-D-Ala-D-Ala)-diphospho-undecaprenol <=> Undecaprenyl-diphospho-N-acetylmuramoyl-(N-acetylglucosamine)-L-alanyl-gamma-D-glutamyl-L-lysyl-D-alanyl-D-alanine. MurAc(oyl-L-Ala-D-gamma-Glu-L-Lys-D-Ala-D-Ala)-diphospho-undecaprenol + UDP-N-acetyl-alpha-D-glucosamine <=> Undecaprenyl-diphospho-N-acetylmuramoyl-(N-acetylglucosamine)-L-alanyl-gamma-D-glutamyl-L-lysyl-D-alanyl-D-alanine + UDP (R05662, EC 2.4.1.227). Catalysed by UDP-N-acetylglucosamine--N-acetylmuramyl-(pentapeptide) pyrophosphoryl-undecaprenol N-acetylglucosamine transferase: murG.
* XTP <=> Xanthosine 5'-phosphate. XTP + H2O <=> Xanthosine 5'-phosphate + Diphosphate (R02720, EC 3.6.1.66). Catalysed by XTP/dITP diphosphohydrolase: rdgB.
* Tropine <=> Tropinone. Tropine + NADP+ <=> Tropinone + NADPH + H+ (R02832, EC 1.1.1.206). Catalysed by tropinone reductase I: rhlG (LYB30171_00240).
* Pantetheine <=> Pantetheine 4'-phosphate. ATP + Pantetheine <=> ADP + Pantetheine 4'-phosphate (R02971, EC 2.7.1.33). Catalysed by type III pantothenate kinase: coaX.
* UDP-N-acetylmuramoyl-L-alanine <=> UDP-N-acetylmuramate. ATP + UDP-N-acetylmuramate + L-Alanine <=> ADP + Orthophosphate + UDP-N-acetylmuramoyl-L-alanine (R03193, EC 6.3.2.8). Catalysed by UDP-N-acetylmuramate--alanine ligase: murC (LYB30171_02232).
* O-Acetyl-L-homoserine <=> L-Cystathionine. O-Acetyl-L-homoserine + L-Cysteine <=> L-Cystathionine + Acetate (R03217, EC 2.5.1.48). Catalysed by cystathionine gamma-synthase: metB.
* 4-Trimethylammoniobutanal <=> 4-Trimethylammoniobutanoate. 4-Trimethylammoniobutanal + NAD+ + H2O <=> 4-Trimethylammoniobutanoate + NADH + H+ (R03283, EC 1.2.1.3). Catalysed by aldehyde dehydrogenase (NAD+): aldH1.
* 3'-AMP <=> Adenosine. 3'-AMP + H2O <=> Adenosine + Orthophosphate (R01562, EC 3.1.3.6). Catalysed by 5'/3'-nucleotidase: surE.
* 3'-UMP <=> Uridine. 3'-UMP + H2O <=> Uridine + Orthophosphate (R01877, EC 3.1.3.6). Catalysed by 5'/3'-nucleotidase: surE.
* Carbamate <=> Carbamoyl phosphate. ATP + Carbamate <=> ADP + Carbamoyl phosphate (R01395, EC 6.3.5.5). Catalysed by carbamoyl-phosphate synthase large subunit: carB; carbamoyl-phosphate synthase small subunit: carA.
* L-Selenocysteine <=> L-Alanine + Hydrogen selenide. L-Selenocysteine + Reduced acceptor <=> Hydrogen selenide + L-Alanine + Acceptor (R03599, EC 4.4.1.16). Catalysed by cysteine desulfurase / selenocysteine lyase: sufS (LYB30171_00841).
* Linoleate <=> Phosphatidylcholine. Phosphatidylcholine + H2O <=> 1-Acyl-sn-glycero-3-phosphocholine + Linoleate (R07064, EC 3.1.1.4). Catalysed by phospholipase A1/A2: LYB30171_01250.
* Glutaminyl-tRNA <=> L-Glutamine. ATP + L-Glutamine + tRNA(Gln) <=> AMP + Diphosphate + Glutaminyl-tRNA (R03652, EC 6.1.1.18). Catalysed by glutaminyl-tRNA synthetase: glnS (LYB30171_02124).
* Phylloquinone <=> Phylloquinol. Phylloquinone + NADH + H+ <=> Phylloquinol + NAD+ (R03816, EC 1.6.5.2). Catalysed by NAD(P)H dehydrogenase (quinone): LYB30171_02100.
* 3'-CMP <=> Cytidine. 3'-CMP + H2O <=> Cytidine + Orthophosphate (R02370, EC 3.1.3.6). Catalysed by 5'/3'-nucleotidase: surE.
* 3-Hydroxyisovaleryl-CoA <=> 3-Methylcrotonyl-CoA. 3-Hydroxyisovaleryl-CoA <=> 3-Methylcrotonyl-CoA + H2O (R04137, EC 4.2.1.17). Catalysed by 3-hydroxyacyl-CoA dehydrogenase / enoyl-CoA hydratase / 3-hydroxybutyryl-CoA epimerase: fadJ_1.
* (2S,3S)-3-Hydroxy-2-methylbutanoyl-CoA <=> 2-Methylacetoacetyl-CoA. (2S,3S)-3-Hydroxy-2-methylbutanoyl-CoA + NAD+ <=> 2-Methylacetoacetyl-CoA + NADH + H+ (R04203, EC 1.1.1.35). Catalysed by 3-hydroxyacyl-CoA dehydrogenase / enoyl-CoA hydratase / 3-hydroxybutyryl-CoA epimerase: fadJ_1.
* (2S,3S)-3-Hydroxy-2-methylbutanoyl-CoA <=> 2-Methylbut-2-enoyl-CoA. (2S,3S)-3-Hydroxy-2-methylbutanoyl-CoA <=> 2-Methylbut-2-enoyl-CoA + H2O (R04204, EC 4.2.1.17). Catalysed by 3-hydroxyacyl-CoA dehydrogenase / enoyl-CoA hydratase / 3-hydroxybutyryl-CoA epimerase: fadJ_1.
* Phenylpropanoate <=> cis-3-(Carboxy-ethyl)-3,5-cyclo-hexadiene-1,2-diol. Phenylpropanoate + Oxygen + NADH + H+ <=> cis-3-(Carboxy-ethyl)-3,5-cyclo-hexadiene-1,2-diol + NAD+ (R06782, EC 1.14.12.19). Catalysed by 3-phenylpropionate/trans-cinnamate dioxygenase ferredoxin component: todB.
* 5-Hydroxyindoleacetaldehyde <=> 5-Hydroxyindoleacetate. 5-Hydroxyindoleacetaldehyde + NAD+ + H2O <=> 5-Hydroxyindoleacetate + H+ + NADH (R04903, EC 1.2.1.3). Catalysed by aldehyde dehydrogenase (NAD+): aldH1.
* Se-Methyl-L-selenocysteine <=> Methaneselenol. Se-Methyl-L-selenocysteine + H2O <=> Pyruvate + Ammonia + Methaneselenol (R09366, EC 4.4.1.1). Catalysed by cystathionine gamma-lyase: metC.
* L-Selenocysteine <=> L-Selenocystathionine. O-Phosphorylhomoserine + L-Selenocysteine <=> L-Selenocystathionine + Orthophosphate (R04944, EC 2.5.1.48). Catalysed by cystathionine gamma-synthase: metB.
* Selenohomocysteine <=> L-Selenomethionine. Selenohomocysteine + 5-Methyltetrahydropteroyltri-L-glutamate <=> L-Selenomethionine + Tetrahydropteroyltri-L-glutamate (R09365, EC 2.1.1.13). Catalysed by 5-methyltetrahydrofolate--homocysteine methyltransferase: metH_1, metH_2.
* L-Selenomethionine <=> Methaneselenol. L-Selenomethionine + H2O <=> Methaneselenol + Ammonia + 2-Oxobutanoate (R04770, EC 4.4.1.1). Catalysed by cystathionine gamma-lyase: metC.
* L-Selenomethionine <=> Selenomethionyl-tRNA(Met). ATP + L-Selenomethionine + tRNA(Met) <=> AMP + Diphosphate + Selenomethionyl-tRNA(Met) (R04773, EC 6.1.1.10). Catalysed by methionyl-tRNA synthetase: metG (LYB30171_01597).
* L-Selenocysteine <=> L-Selenocystathionine. O-Succinyl-L-homoserine + L-Selenocysteine <=> L-Selenocystathionine + Succinate (R04946, EC 2.5.1.48). Catalysed by cystathionine gamma-synthase: metB.
* Guanosine 3'-phosphate <=> Guanosine. Guanosine 3'-phosphate + H2O <=> Guanosine + Orthophosphate (R02148, EC 3.1.3.6). Catalysed by 5'/3'-nucleotidase: surE.
* trans-3-Chloroacrylic acid <=> trans-3-Chloroallyl aldehyde. trans-3-Chloroallyl aldehyde + H2O <=> trans-3-Chloroacrylic acid + 2 H+ (R05237, EC 1.2.1.3). Catalysed by aldehyde dehydrogenase (NAD+): aldH1.
* trans-3-Chloroallyl aldehyde <=> trans-3-Chloro-2-propene-1-ol. trans-3-Chloro-2-propene-1-ol + NAD+ <=> trans-3-Chloroallyl aldehyde + NADH + H+ (R05233, EC 1.1.1.1). Catalysed by S-(hydroxymethyl)glutathione dehydrogenase / alcohol dehydrogenase: frmA.
* cis-3-Chloroacrylic acid <=> cis-3-Chloroallyl aldehyde. cis-3-Chloroallyl aldehyde + H2O <=> cis-3-Chloroacrylic acid + 2 H+ (R05238, EC 1.2.1.3). Catalysed by aldehyde dehydrogenase (NAD+): aldH1.
* cis-3-Chloroallyl aldehyde <=> cis-3-Chloro-2-propene-1-ol. cis-3-Chloro-2-propene-1-ol + NAD+ <=> cis-3-Chloroallyl aldehyde + NADH + H+ (R05234, EC 1.1.1.1). Catalysed by S-(hydroxymethyl)glutathione dehydrogenase / alcohol dehydrogenase: frmA.
* Chloroacetic acid <=> Chloroacetaldehyde. Chloroacetaldehyde + NAD+ + H2O <=> Chloroacetic acid + NADH + H+ (R05286, EC 1.2.1.3). Catalysed by aldehyde dehydrogenase (NAD+): aldH1.
* 1-(1-Alkenyl)-sn-glycero-3-phosphoethanolamine <=> O-1-Alk-1-enyl-2-acyl-sn-glycero-3-phosphoethanolamine. O-1-Alk-1-enyl-2-acyl-sn-glycero-3-phosphoethanolamine + H2O <=> 1-(1-Alkenyl)-sn-glycero-3-phosphoethanolamine + Carboxylate (R07379, EC 3.1.1.4). Catalysed by phospholipase A1/A2: LYB30171_01250.
* (R)-Lipoate <=> Lipoyl-AMP. ATP + (R)-Lipoate <=> Diphosphate + Lipoyl-AMP (R07770, EC 6.3.1.20). Catalysed by lipoate---protein ligase: lipM.
* (S)-2-Aminobutanoate <=> 2-Oxobutanoate. (S)-2-Aminobutanoate + 2-Oxoglutarate <=> 2-Oxobutanoate + L-Glutamate (R10991, EC 2.6.1.42). Catalysed by branched-chain amino acid aminotransferase: ilvE.
* (S)-2-Aminobutanoate <=> gamma-L-Glutamyl-L-2-aminobutyrate. ATP + L-Glutamate + (S)-2-Aminobutanoate <=> ADP + Orthophosphate + gamma-L-Glutamyl-L-2-aminobutyrate (R10993, EC 6.3.2.2). Catalysed by glutamate---cysteine ligase: egtA.
* gamma-L-Glutamyl-L-2-aminobutyrate <=> Ophthalmate. ATP + gamma-L-Glutamyl-L-2-aminobutyrate + Glycine <=> ADP + Orthophosphate + Ophthalmate (R10994, EC 6.3.2.3). Catalysed by glutathione synthase: gshB_1, gshB_2.
* (R)-Lipoate <=> Enzyme N6-(lipoyl)lysine. ATP + (R)-Lipoate + [Lipoyl-carrier protein]-L-lysine <=> Protein N6-(lipoyl)lysine + AMP + Diphosphate (R11143, EC 6.3.1.20). Catalysed by lipoate---protein ligase: lipM.
* H. pylori KDO2-lipid IVA <=> Stearoyl-KDO2-lipid IVA. Octadecanoyl-[acyl-carrier protein] + H. pylori KDO2-lipid IVA <=> Stearoyl-KDO2-lipid IVA + Acyl-carrier protein (R12193, EC 2.3.1.-). Catalysed by Kdo2-lipid IVA lauroyltransferase/acyltransferase: lpxL, lpxP.
* UDP-N-acetylmuramoyl-L-alanine <=> UDP-N-acetyl-alpha-D-muramoyl-L-alanyl-L-glutamate. ATP + UDP-N-acetylmuramoyl-L-alanine + L-Glutamate <=> ADP + Orthophosphate + UDP-N-acetyl-alpha-D-muramoyl-L-alanyl-L-glutamate (R12272, EC 6.3.2.53). Catalysed by UDP-N-acetylmuramoyl-L-alanine---L-glutamate ligase: murD2 (LYB30171_00860).
* UDP-N-acetyl-alpha-D-muramoyl-L-alanyl-L-glutamate <=> UDP-N-acetylmuramoyl-L-alanyl-D-glutamate. ATP + UDP-N-acetyl-alpha-D-muramoyl-L-alanyl-L-glutamate + H2O <=> AMP + Diphosphate + UDP-N-acetylmuramoyl-L-alanyl-D-glutamate (R12271, EC 5.1.1.23). Catalysed by UDP-N-acetyl-alpha-D-muramoyl-L-alanyl-L-glutamate epimerase: murL (LYB30171_00859).
* (R)-Lipoate <=> Lipoylprotein. ATP + (R)-Lipoate + Glycine cleavage system H <=> Lipoylprotein + AMP + Diphosphate (R12433, EC 6.3.1.20). Catalysed by lipoate---protein ligase: lipM.
* Dihydrolipoate <=> Dihydrolipoyl-AMP. ATP + Dihydrolipoate <=> Dihydrolipoyl-AMP + Diphosphate (R12434). Catalysed by lipoate---protein ligase: lipM.
* Acyl-[acyl-carrier protein] + Malonyl-[acyl-carrier protein] <=> 3-Oxoacyl-[acyl-carrier protein] + CO2 + Acyl-carrier protein (R02768, EC 2.3.1.179, 2.3.1.41). Catalysed by 3-oxoacyl-[acyl-carrier-protein] synthase I: LYB30171_00220, fabB; 3-oxoacyl-[acyl-carrier-protein] synthase II: fabF.

Other genes on the map
* ccoN1 (LYB30171_00458): Cbb3-type cytochrome c oxidase subunit CcoN1 [K00404; EC 7.1.1.9]
* LYB30171_00457: hypothetical protein [K00405]
* ccoP2 (LYB30171_00455): Cbb3-type cytochrome c oxidase subunit CcoP2 [K00406]
* LYB30171_00456: hypothetical protein [K00407]
* petA (LYB30171_00879): Ubiquinol-cytochrome c reductase iron-sulfur subunit [K00411; EC 7.1.1.8]
* petB (LYB30171_00880): Cytochrome b [K00412]
* petC (LYB30171_00881): Ammonia monooxygenase gamma subunit [K00413]
* LYB30171_02515: hypothetical protein [K00507; EC 1.14.19.1]
* atpB (LYB30171_00427): ATP synthase subunit a [K02108]
* atpF (LYB30171_00429): ATP synthase subunit b [K02109]
* atpH_1 (LYB30171_00428): ATP synthase subunit c [K02110]
* atpA (LYB30171_00431): ATP synthase subunit alpha [K02111; EC 7.1.2.2, 7.2.2.1]
* atpD1 (LYB30171_00433): ATP synthase subunit beta 1 [K02112; EC 7.1.2.2, 7.2.2.1]
* atpH_2 (LYB30171_00430): ATP synthase subunit delta [K02113]
* atpC (LYB30171_00434): ATP synthase epsilon chain [K02114]
* atpG (LYB30171_00432): ATP synthase gamma chain [K02115]
* ctaG (LYB30171_02448): Cytochrome c oxidase assembly protein CtaG [K02258]
* ctaD (LYB30171_02450): Cytochrome c oxidase subunit 1 [K02274; EC 7.1.1.9]
* ctaC (LYB30171_02285): Cytochrome c oxidase subunit 2 [K02275; EC 7.1.1.9]
* LYB30171_02451: hypothetical protein [K02275; EC 7.1.1.9]
* ctaE (LYB30171_02447): Cytochrome c oxidase subunit 3 [K02276; EC 7.1.1.9]
* ftsI (LYB30171_02238): Peptidoglycan D,D-transpeptidase FtsI [K03587; EC 3.4.16.4]
* mtgA (LYB30171_00750): Biosynthetic peptidoglycan transglycosylase [K03814; EC 2.4.99.28]
* ndbB (LYB30171_00231): Demethylphylloquinone reductase NdbB [K03885; EC 1.6.5.9]
* mrcB (LYB30171_02172): Penicillin-binding protein 1B [K05365; EC 2.4.99.28, 3.4.16.4]
* mrcA (LYB30171_00602): Penicillin-binding protein 1A [K05366; EC 2.4.99.28, 3.4.16.4]
* mrdA (LYB30171_02409): Peptidoglycan D,D-transpeptidase MrdA [K05515; EC 3.4.16.4]
* dacC (LYB30171_02405): D-alanyl-D-alanine carboxypeptidase DacC [K07258; EC 3.4.16.4]
* LYB30171_01868: hypothetical protein [K07260; EC 3.4.17.14]
* LYB30171_02286: hypothetical protein [K15408; EC 7.1.1.9]

This pathway is Metabolic pathways - Novilysobacter luteus.
KEGG pathway llz01100

Modules complete in this genome
* Shikimate pathway, phosphoenolpyruvate + erythrose-4P => chorismate (M00022)
* Tryptophan biosynthesis, chorismate => tryptophan (M00023)
* Riboflavin biosynthesis, plants and bacteria, GTP => riboflavin/FMN/FAD (M00125)
* Tetrahydrofolate biosynthesis, GTP => THF (M00126)
* Histidine biosynthesis, PRPP => histidine (M00026)
* Ornithine biosynthesis, glutamate => ornithine (M00028)
* De novo purine biosynthesis, PRPP + glutamine => IMP (M00048)
* Adenine ribonucleotide biosynthesis, IMP => ADP,ATP (M00049)
* Guanine ribonucleotide biosynthesis, IMP => GDP,GTP (M00050)
* Pyrimidine ribonucleotide biosynthesis, UMP => UDP/UTP,CDP/CTP (M00052)
* Cytochrome c oxidase, cbb3-type (M00156)
* Deoxyribonucleotide biosynthesis, ADP/GDP/CDP/UDP => dATP/dGTP/dCTP/dUTP (M00053)
* Leucine degradation, leucine => acetoacetate + acetyl-CoA (M00036)
* beta-Oxidation, acyl-CoA synthesis (M00086)
* CMP-KDO biosynthesis, ribulose-5P => CMP-KDO (M00063)
* Cysteine biosynthesis, homocysteine + serine => cysteine (M00338)
* Histidine degradation, histidine => N-formiminoglutamate => glutamate (M00045)
* NADH:quinone oxidoreductase, prokaryotes (M00144)
* Succinate dehydrogenase, prokaryotes (M00149)
* Citrate cycle, first carbon oxidation, oxaloacetate => 2-oxoglutarate (M00010)
* Citrate cycle, second carbon oxidation, 2-oxoglutarate => oxaloacetate (M00011)
* Glyoxylate cycle (M00012)
* Glycolysis, core module involving three-carbon compounds (M00002)
* Gluconeogenesis, oxaloacetate => fructose-6P (M00003)
* PRPP biosynthesis, ribose-5P => PRPP (M00005)
* Glycolysis (Embden-Meyerhof pathway), glucose => pyruvate (M00001)
* NAD biosynthesis, aspartate => quinolinate => NAD (M00115)
* Glutathione biosynthesis, glutamate => glutathione (M00118)
* Citrate cycle (TCA cycle, Krebs cycle) (M00009)
* Proline biosynthesis, glutamate => proline (M00015)
* Lysine biosynthesis, succinyl-DAP pathway, aspartate => lysine (M00016)
* Coenzyme A biosynthesis, pantothenate => CoA (M00120)
* Heme biosynthesis, plants and bacteria, glutamate => heme (M00121)
* Biotin biosynthesis, pimeloyl-ACP/CoA => biotin (M00123)
* Cytochrome bc1 complex respiratory unit (M00151)
* Cytochrome c oxidase, prokaryotes (M00155)
* UDP-Glc biosynthesis, Glc => UDP-Glc (M00549)
* Glycine cleavage system (M00621)
* Pimeloyl-ACP biosynthesis, BioC-BioH pathway, malonyl-ACP => pimeloyl-ACP (M00572)
* F-type ATPase, prokaryotes and chloroplasts (M00157)
* Fatty acid biosynthesis, initiation (M00082)
* Fatty acid biosynthesis, elongation (M00083)
* CAM (Crassulacean acid metabolism), dark (M00168)
* Pyruvate oxidation, pyruvate => acetyl-CoA (M00307)
* beta-Oxidation (M00087)
* Phosphatidylethanolamine (PE) biosynthesis, PA => PS => PE (M00093)
* dTDP-L-Rha biosynthesis, Glc-1P => dTDP-L-Rha (M00793)
* Arginine biosynthesis, glutamate => acetylcitrulline => arginine (M00845)
* Lipoic acid biosynthesis, plants and bacteria, octanoyl-ACP => dihydrolipoyl-E2/H (M00881)
* Pyrimidine deoxyribonucleotide biosynthesis, UDP => dTTP (M00938)
* UDP-L-FucNAc biosynthesis, UDP-GlcNAc => UDP-L-FucNAc (M00923)
* Proline degradation, proline => glutamate (M00970)
* UDP-GlcNAc biosynthesis, prokaryotes, Fru-6P => UDP-GlcNAc (M00909)
* UDP-MurNAc biosynthesis, Fru-6P => UDP-MurNAc (M00995)
* UDP-GalNAcA biosynthesis, UDP-GlcNAc => UDP-GalNAcA (M01036)
* PreQ1 biosynthesis, GTP => 7-Aminomethyl-7-deazaguanine (M00988)
* UDP-MurNAc biosynthesis, anhMurNAc => UDP-MurNAc (M00996)
* Methylcitrate cycle (M00982)
* GDP-Man biosynthesis, Fru-6P => GDP-Man (M01000)
